One subsystem of L_gasseri (behzadk/ParaGEM), a genome-scale metabolic model of an organism or community that the file does not name: 76 reactions and 7 genes.
The model file names no subsystems; reactions are grouped by the subsystem or pathway that their identifiers have in BiGG, VMH, KEGG or MetaCyc, so a group may be only a fragment of its pathway.

1. Acyl-(acyl carrier protein):phosphate acyltransferase (C12:0)
   Dodecanoyl-ACP (n-C12:0ACP) + H+ + Phosphate -> Acyl carrier protein + Dodecanoly-phosphate (n-C12:0)  (cytosol)
   Genes: ABJ60163_1

2. Acyl-phosphate:glycerol-3-phosphate acyltransferase (C12:0)
   Dodecanoly-phosphate (n-C12:0) + Glycerol 3-phosphate -> 1-dodecanoyl-sn-glycerol 3-phosphate + H+ + Phosphate  (cytosol)
   Genes: ABJ59587_1 or ABJ60374_1

3. 1-tetradecanoyl-sn-glycerol 3-phosphate O-acyltransferase (n-C12:0), EC 2.3.1.51
   1-dodecanoyl-sn-glycerol 3-phosphate + Dodecanoyl-ACP (n-C12:0ACP) -> Acyl carrier protein + 1,2-didodecanoyl-sn-glycerol 3-phosphate  (cytosol)

4. CDP-diacylglycerol synthetase (n-C12:0), EC 2.7.7.41
   CTP + H+ + 1,2-didodecanoyl-sn-glycerol 3-phosphate -> CDP-1,2-didodecanoylglycerol + Diphosphate  (cytosol)
   Genes: ABJ59824_1

5. Phosphatidylserine syntase (n-C12:0), EC 2.7.8.8
   CDP-1,2-didodecanoylglycerol + L-Serine -> CMP + H+ + Phosphatidylserine (didodecanoyl, n-C12:0)  (cytosol)

6. Phosphatidylserine decarboxylase (n-C12:0), EC 4.1.1.65
   H+ + Phosphatidylserine (didodecanoyl, n-C12:0) -> CO2 + Phosphatidylethanolamine (didodecanoyl, n-C12:0)  (cytosol)

7. Acylphosphatase (C12:0)
   Dodecanoly-phosphate (n-C12:0) + H2O -> Dodecanoate (n-C12:0) + 2 H+ + Phosphate  (cytosol)
   Genes: ABJ60757_1

8. Acyl-(acyl carrier protein):phosphate acyltransferase (C14:0)
   H+ + Myristoyl-ACP (n-C14:0ACP) + Phosphate -> Acyl carrier protein + Tetradecanoyl-phosphate (n-C14:0)  (cytosol)
   Genes: ABJ60163_1

9. Acyl-phosphate:glycerol-3-phosphate acyltransferase (C14:0)
   Glycerol 3-phosphate + Tetradecanoyl-phosphate (n-C14:0) -> 1-tetradecanoyl-sn-glycerol 3-phosphate + H+ + Phosphate  (cytosol)
   Genes: ABJ59587_1 or ABJ60374_1

10. 1-tetradecanoyl-sn-glycerol 3-phosphate O-acyltransferase (n-C14:0), EC 2.3.1.51
   1-tetradecanoyl-sn-glycerol 3-phosphate + Myristoyl-ACP (n-C14:0ACP) -> Acyl carrier protein + 1,2-ditetradecanoyl-sn-glycerol 3-phosphate  (cytosol)

11. CDP-diacylglycerol synthetase (n-C14:0), EC 2.7.7.41
   CTP + H+ + 1,2-ditetradecanoyl-sn-glycerol 3-phosphate -> CDP-1,2-ditetradecanoylglycerol + Diphosphate  (cytosol)
   Genes: ABJ59824_1

12. Phosphatidylglycerol synthase (n-C14:0)
   CDP-1,2-ditetradecanoylglycerol + Glycerol 3-phosphate -> CMP + H+ + Phosphatidylglycerophosphate (ditetradecanoyl, n-C14:0)  (cytosol)

13. Acylphosphatase (C14:0)
   H2O + Tetradecanoyl-phosphate (n-C14:0) -> 2 H+ + Phosphate + Tetradecanoate (n-C14:0)  (cytosol)
   Genes: ABJ60757_1

14. 2-acyl-glycerophospho-ethanolamine acyltransferase (n-C14:0)
   2-Acyl-sn-glycero-3-phosphoethanolamine (n-C14:0) + ATP + Tetradecanoate (n-C14:0) -> AMP + Phosphatidylethanolamine (ditetradecanoyl, n-C14:0) + Diphosphate  (cytosol)

15. Acyl-(acyl carrier protein):phosphate acyltransferase (C14:1)
   H+ + Phosphate + Cis-tetradec-7-enoyl-[acyl-carrier protein] (n-C14:1) -> Acyl carrier protein + Tetradecanoyl-phosphate (n-C14:1)  (cytosol)
   Genes: ABJ60163_1

16. Acylphosphatase (C14:1)
   H2O + Tetradecanoyl-phosphate (n-C14:1) -> 2 H+ + Phosphate + Tetradecenoate (n-C14:1)  (cytosol)
   Genes: ABJ60757_1

17. 2-acyl-glycerophospho-ethanolamine acyltransferase (n-C14:1)
   2-Acyl-sn-glycero-3-phosphoethanolamine (n-C14:1) + ATP + Tetradecenoate (n-C14:1) -> AMP + Phosphatidylethanolamine (ditetradec-7-enoyl, n-C14:1) + Diphosphate  (cytosol)

18. Acyl-(acyl carrier protein):phosphate acyltransferase (C16:0)
   H+ + Palmitoyl-ACP (n-C16:0ACP) + Phosphate -> Acyl carrier protein + Hexadecanoyl-phosphate (n-C16:0)  (cytosol)
   Genes: ABJ60163_1

19. Acyl-phosphate:glycerol-3-phosphate acyltransferase (C16:0)
   Glycerol 3-phosphate + Hexadecanoyl-phosphate (n-C16:0) -> 1-hexadecanoyl-sn-glycerol 3-phosphate + H+ + Phosphate  (cytosol)
   Genes: ABJ59587_1 or ABJ60374_1

20. 1-hexadecanoyl-sn-glycerol 3-phosphate O-acyltransferase (n-C16:0), EC 2.3.1.51
   1-hexadecanoyl-sn-glycerol 3-phosphate + Palmitoyl-ACP (n-C16:0ACP) -> Acyl carrier protein + 1,2-dihexadecanoyl-sn-glycerol 3-phosphate  (cytosol)

21. CDP-diacylglycerol synthetase (n-C16:0), EC 2.7.7.41
   CTP + H+ + 1,2-dihexadecanoyl-sn-glycerol 3-phosphate -> CDP-1,2-dihexadecanoylglycerol + Diphosphate  (cytosol)
   Genes: ABJ59824_1

22. Phosphatidylglycerol synthase (n-C16:0), EC 2.7.8.5
   CDP-1,2-dihexadecanoylglycerol + Glycerol 3-phosphate -> CMP + H+ + Phosphatidylglycerophosphate (dihexadecanoyl, n-C16:0)  (cytosol)

23. Acylphosphatase (C16:0)
   H2O + Hexadecanoyl-phosphate (n-C16:0) -> 2 H+ + Hexadecanoate (n-C16:0) + Phosphate  (cytosol)
   Genes: ABJ60757_1

24. 2-acyl-glycerophospho-ethanolamine acyltransferase (n-C16:0), EC 2.3.1.40
   2-Acyl-sn-glycero-3-phosphoethanolamine (n-C16:0) + ATP + Hexadecanoate (n-C16:0) -> AMP + Phosphatidylethanolamine (dihexadecanoyl, n-C16:0) + Diphosphate  (cytosol)

25. Acyl-(acyl carrier protein):phosphate acyltransferase (C16:1)
   H+ + Cis-hexadec-9-enoyl-[acyl-carrier protein] (n-C16:1) + Phosphate -> Acyl carrier protein + Hexadecanoyl-phosphate (n-C16:1)  (cytosol)
   Genes: ABJ60163_1

26. Acylphosphatase (C16:1)
   H2O + Hexadecanoyl-phosphate (n-C16:1) -> 2 H+ + Hexadecenoate (n-C16:1) + Phosphate  (cytosol)
   Genes: ABJ60757_1

27. 2-acyl-glycerophospho-ethanolamine acyltransferase (n-C16:1)
   2-Acyl-sn-glycero-3-phosphoethanolamine (n-C16:1) + ATP + Hexadecenoate (n-C16:1) -> AMP + Phosphatidylethanolamine (dihexadec-9enoyl, n-C16:1) + Diphosphate  (cytosol)

28. Acyl-(acyl carrier protein):phosphate acyltransferase (C18:0)
   H+ + Octadecanoyl-ACP (n-C18:0ACP) + Phosphate -> Acyl carrier protein + Octadecanoyl-phosphate (n-C18:0)  (cytosol)
   Genes: ABJ60163_1

29. Acyl-phosphate:glycerol-3-phosphate acyltransferase (C18:0)
   Glycerol 3-phosphate + Octadecanoyl-phosphate (n-C18:0) -> 1-octadecanoyl-sn-glycerol 3-phosphate + H+ + Phosphate  (cytosol)
   Genes: ABJ59587_1 or ABJ60374_1

30. 1-octadecanoyl-sn-glycerol 3-phosphate O-acyltransferase (n-C18:0), EC 2.3.1.51
   1-octadecanoyl-sn-glycerol 3-phosphate + Octadecanoyl-ACP (n-C18:0ACP) -> Acyl carrier protein + 1,2-dioctadecanoyl-sn-glycerol 3-phosphate  (cytosol)

31. CDP-diacylglycerol synthetase (n-C18:0), EC 2.7.7.41
   CTP + H+ + 1,2-dioctadecanoyl-sn-glycerol 3-phosphate -> CDP-1,2-dioctadecanoylglycerol + Diphosphate  (cytosol)
   Genes: ABJ59824_1

32. Phosphatidylglycerol synthase (n-C18:0), EC 2.7.8.5
   CDP-1,2-dioctadecanoylglycerol + Glycerol 3-phosphate -> CMP + H+ + Phosphatidylglycerophosphate (dioctadecanoyl, n-C18:0)  (cytosol)

33. Acylphosphatase (C18:0)
   H2O + Octadecanoyl-phosphate (n-C18:0) -> 2 H+ + Octadecanoate (n-C18:0) + Phosphate  (cytosol)
   Genes: ABJ60757_1

34. 2-acyl-glycerophospho-ethanolamine acyltransferase (n-C18:0), EC 2.3.1.40
   2-Acyl-sn-glycero-3-phosphoethanolamine (n-C18:0) + ATP + Octadecanoate (n-C18:0) -> AMP + Phosphatidylethanolamine (dioctadecanoyl, n-C18:0) + Diphosphate  (cytosol)

35. Acyl-(acyl carrier protein):phosphate acyltransferase (C18:1)
   H+ + Cis-octadec-11-enoyl-[acyl-carrier protein] (n-C18:1) + Phosphate -> Acyl carrier protein + Octadecanoyl-phosphate (n-C18:1)  (cytosol)
   Genes: ABJ60163_1

36. Acyl-phosphate:glycerol-3-phosphate acyltransferase (C18:1)
   Glycerol 3-phosphate + Octadecanoyl-phosphate (n-C18:1) -> 1-octadec-11-enoyl-sn-glycerol 3-phosphate + H+ + Phosphate  (cytosol)
   Genes: ABJ59587_1 or ABJ60374_1

37. 1-octadec-7-enoyl-sn-glycerol 3-phosphate O-acyltransferase (n-C18:1), EC 2.3.1.51
   1-octadec-11-enoyl-sn-glycerol 3-phosphate + Cis-octadec-11-enoyl-[acyl-carrier protein] (n-C18:1) -> Acyl carrier protein + 1,2-dioctadec-11-enoyl-sn-glycerol 3-phosphate  (cytosol)

38. CDP-diacylglycerol synthetase (n-C18:1), EC 2.7.7.41
   CTP + H+ + 1,2-dioctadec-11-enoyl-sn-glycerol 3-phosphate -> CDP-1,2-dioctadec-11-enoylglycerol + Diphosphate  (cytosol)
   Genes: ABJ59824_1

39. Phosphatidylglycerol synthase (n-C18:1), EC 2.7.8.5
   CDP-1,2-dioctadec-11-enoylglycerol + Glycerol 3-phosphate -> CMP + H+ + Phosphatidylglycerophosphate (dioctadec-11-enoyl, n-C18:1)  (cytosol)

40. Lysophospholipase L2 (2-acylglycerophosphotidate, n-C16:0), EC 3.1.1.5
   2-hexadecanoyl-sn-glycerol 3-phosphate + H2O -> Glycerol 3-phosphate + 2 H+ + Hexadecanoate (n-C16:0)  (cytosol)

41. Glycerol-3-phosphate acyltransferase (C12:0), EC 2.3.1.15
   Dodecanoyl-ACP (n-C12:0ACP) + Glycerol 3-phosphate -> 1-dodecanoyl-sn-glycerol 3-phosphate + Acyl carrier protein  (cytosol)
   Genes: ABJ60163_1

42. Glycerol-3-phosphate acyltransferase (C14:0), EC 2.3.1.15
   Glycerol 3-phosphate + Myristoyl-ACP (n-C14:0ACP) -> 1-tetradecanoyl-sn-glycerol 3-phosphate + Acyl carrier protein  (cytosol)
   Genes: ABJ60163_1

43. Glycerol-3-phosphate acyltransferase (C16:0), EC 2.3.1.15
   Glycerol 3-phosphate + Palmitoyl-ACP (n-C16:0ACP) -> 1-hexadecanoyl-sn-glycerol 3-phosphate + Acyl carrier protein  (cytosol)
   Genes: ABJ60163_1 or ABJ60374_1

44. Glycerol-3-phosphate acyltransferase (C18:0), EC 2.3.1.15
   Glycerol 3-phosphate + Octadecanoyl-ACP (n-C18:0ACP) -> 1-octadecanoyl-sn-glycerol 3-phosphate + Acyl carrier protein  (cytosol)
   Genes: ABJ60163_1 or ABJ60374_1

45. Glycerol-3-phosphate acyltransferase (C18:1), EC 2.3.1.15
   Glycerol 3-phosphate + Cis-octadec-11-enoyl-[acyl-carrier protein] (n-C18:1) -> 1-octadec-11-enoyl-sn-glycerol 3-phosphate + Acyl carrier protein  (cytosol)
   Genes: ABJ60163_1 or ABJ60374_1

46. Glycerol-3-phosphate dehydrogenase (NAD), EC 1.1.1.94
   Glycerol 3-phosphate + NAD+ <-> Dihydroxyacetone phosphate + H+ + NADH  (cytosol)
   Genes: ABJ60688_1

47. Lysophospholipase L2 (2-acylglycerophosphotidate, n-C18:0), EC 3.1.1.5
   2-octadecanoyl-sn-glycerol 3-phosphate + H2O -> Glycerol 3-phosphate + 2 H+ + Octadecanoate (n-C18:0)  (cytosol)

48. Lysophospholipase L2 (2-acylglycerophosphotidate, n-C18:1)
   2-octadec-11-enoyl-sn-glycerol 3-phosphate + H2O -> Glycerol 3-phosphate + 2 H+ + Octadecenoate (n-C18:1)  (cytosol)

49. Lysophospholipase L2 (2-acylglycerophosphoethanolamine, n-C12:0)
   2-Acyl-sn-glycero-3-phosphoethanolamine (n-C12:0) + H2O -> Dodecanoate (n-C12:0) + Sn-Glycero-3-phosphoethanolamine + H+  (cytosol)

50. Glycerophosphodiester phosphodiesterase (Glycerophosphoethanolamine), EC 3.1.4.46
   Sn-Glycero-3-phosphoethanolamine + H2O -> Ethanolamine + Glycerol 3-phosphate + H+  (cytosol)
   Genes: ABJ61056_1

51. Lysophospholipase L2 (2-acylglycerophosphoglycerol, n-C16:0)
   2-Acyl-sn-glycero-3-phosphoglycerol (n-C16:0) + H2O -> Glycerophosphoglycerol + H+ + Hexadecanoate (n-C16:0)  (cytosol)

52. Glycerophosphodiester phosphodiesterase (Glycerophosphoglycerol), EC 3.1.4.46
   Glycerophosphoglycerol + H2O -> Glycerol + Glycerol 3-phosphate + H+  (cytosol)
   Genes: ABJ61056_1

53. Lysophospholipase L2 (2-acylglycerophosphoglycerol, n-C18:0)
   2-Acyl-sn-glycero-3-phosphoglycerol (n-C18:0) + H2O -> Glycerophosphoglycerol + H+ + Octadecanoate (n-C18:0)  (cytosol)

54. Lysophospholipase L2 (2-acylglycerophosphoglycerol, n-C18:1)
   2-Acyl-sn-glycero-3-phosphoglycerol (n-C18:1) + H2O -> Glycerophosphoglycerol + H+ + Octadecenoate (n-C18:1)  (cytosol)

55. Phosphatidylglycerol phosphate phosphatase (periplasm, n-C14:0)
   H2O + Phosphatidylglycerophosphate (ditetradecanoyl, n-C14:0) -> Phosphatidylglycerol (ditetradecanoyl, n-C14:0) + Phosphate  (periplasm)

56. Phospholipase A2 (phosphatidylglycerol, n-C14:0) (periplasm)
   H2O + Phosphatidylglycerol (ditetradecanoyl, n-C14:0) -> 1-Acyl-sn-glycero-3-phosphoglycerol (n-C14:0) + H+ + Tetradecanoate (n-C14:0)  (periplasm)

57. Lysophospholipase L1 (2-acylglycerophosphoglycerol, n-C14:0) (periplasm)
   1-Acyl-sn-glycero-3-phosphoglycerol (n-C14:0) + H2O -> Glycerophosphoglycerol + H+ + Tetradecanoate (n-C14:0)  (periplasm)

58. Phosphatidylglycerol phosphate phosphatase (periplasm, n-C16:0), EC 3.1.3.27
   H2O + Phosphatidylglycerophosphate (dihexadecanoyl, n-C16:0) -> Phosphatidylglycerol (dihexadecanoyl, n-C16:0) + Phosphate  (periplasm)

59. Phospholipase A1 (phosphatidylglycerol, n-C16:0) (periplasm)
   H2O + Phosphatidylglycerol (dihexadecanoyl, n-C16:0) -> 2-Acyl-sn-glycero-3-phosphoglycerol (n-C16:0) + H+ + Hexadecanoate (n-C16:0)  (periplasm)

60. Phosphatidylglycerol phosphate phosphatase (periplasm, n-C18:0), EC 3.1.3.27
   H2O + Phosphatidylglycerophosphate (dioctadecanoyl, n-C18:0) -> Phosphatidylglycerol (dioctadecanoyl, n-C18:0) + Phosphate  (periplasm)

61. Phospholipase A1 (phosphatidylglycerol, n-C18:0) (periplasm)
   H2O + Phosphatidylglycerol (dioctadecanoyl, n-C18:0) -> 2-Acyl-sn-glycero-3-phosphoglycerol (n-C18:0) + H+ + Octadecanoate (n-C18:0)  (periplasm)

62. Phosphatidylglycerol phosphate phosphatase (periplasm, n-C18:1), EC 3.1.3.27
   H2O + Phosphatidylglycerophosphate (dioctadec-11-enoyl, n-C18:1) -> Phosphatidylglycerol (dioctadec-11-enoyl, n-C18:1) + Phosphate  (periplasm)

63. Phospholipase A1 (phosphatidylglycerol, n-C18:1) (periplasm)
   H2O + Phosphatidylglycerol (dioctadec-11-enoyl, n-C18:1) -> 2-Acyl-sn-glycero-3-phosphoglycerol (n-C18:1) + H+ + Octadecenoate (n-C18:1)  (periplasm)

64. Phospholipase A1 (phosphatidate, n-C16:0) (periplasm), EC 3.1.1.32
   H2O + 1,2-dihexadecanoyl-sn-glycerol 3-phosphate -> 2-hexadecanoyl-sn-glycerol 3-phosphate + Hexadecanoate (n-C16:0)  (periplasm)

65. Phospholipase A1 (phosphatidate, n-C18:0) (periplasm), EC 3.1.1.32
   H2O + 1,2-dioctadecanoyl-sn-glycerol 3-phosphate -> 2-octadecanoyl-sn-glycerol 3-phosphate + Octadecanoate (n-C18:0)  (periplasm)

66. Phospholipase A1 (phosphatidate, n-C18:1) (periplasm)
   H2O + 1,2-dioctadec-11-enoyl-sn-glycerol 3-phosphate -> 2-octadec-11-enoyl-sn-glycerol 3-phosphate + Octadecenoate (n-C18:1)  (periplasm)

67. Phospholipase A1 (phosphatidylethanolamine, n-C12:0) (periplasm)
   H2O + Phosphatidylethanolamine (didodecanoyl, n-C12:0) -> 2-Acyl-sn-glycero-3-phosphoethanolamine (n-C12:0) + Dodecanoate (n-C12:0) + H+  (periplasm)

68. Phospholipase A1 (phosphatidylethanolamine, n-C14:0) (periplasm)
   H2O + Phosphatidylethanolamine (ditetradecanoyl, n-C14:0) -> 2-Acyl-sn-glycero-3-phosphoethanolamine (n-C14:0) + H+ + Tetradecanoate (n-C14:0)  (periplasm)

69. Phospholipase A1 (phosphatidylethanolamine, n-C14:1) (periplasm)
   H2O + Phosphatidylethanolamine (ditetradec-7-enoyl, n-C14:1) -> 2-Acyl-sn-glycero-3-phosphoethanolamine (n-C14:1) + H+ + Tetradecenoate (n-C14:1)  (periplasm)

70. Phospholipase A1 (phosphatidylethanolamine, n-C16:0) (periplasm), EC 3.1.1.32
   H2O + Phosphatidylethanolamine (dihexadecanoyl, n-C16:0) -> 2-Acyl-sn-glycero-3-phosphoethanolamine (n-C16:0) + H+ + Hexadecanoate (n-C16:0)  (periplasm)

71. Phospholipase A1 (phosphatidylethanolamine, n-C16:1) (periplasm)
   H2O + Phosphatidylethanolamine (dihexadec-9enoyl, n-C16:1) -> 2-Acyl-sn-glycero-3-phosphoethanolamine (n-C16:1) + H+ + Hexadecenoate (n-C16:1)  (periplasm)

72. Phospholipase A1 (phosphatidylethanolamine, n-C18:0) (periplasm), EC 3.1.1.32
   H2O + Phosphatidylethanolamine (dioctadecanoyl, n-C18:0) -> 2-Acyl-sn-glycero-3-phosphoethanolamine (n-C18:0) + H+ + Octadecanoate (n-C18:0)  (periplasm)

73. Phospholipase A2 (phosphatidate, n-C12:0) (periplasm), EC 3.1.1.4
   H2O + 1,2-didodecanoyl-sn-glycerol 3-phosphate -> 1-dodecanoyl-sn-glycerol 3-phosphate + Dodecanoate (n-C12:0) + H+  (periplasm)

74. Lysophospholipase L1 (2-acylglycerophosphotidate, n-C12:0) (periplasm), EC 3.1.1.5
   1-dodecanoyl-sn-glycerol 3-phosphate + H2O -> Dodecanoate (n-C12:0) + Glycerol 3-phosphate + H+  (periplasm)

75. Phospholipase A2 (phosphatidate, n-C14:0) (periplasm), EC 3.1.1.4
   H2O + 1,2-ditetradecanoyl-sn-glycerol 3-phosphate -> 1-tetradecanoyl-sn-glycerol 3-phosphate + H+ + Tetradecanoate (n-C14:0)  (periplasm)

76. Lysophospholipase L1 (2-acylglycerophosphotidate, n-C14:0) (periplasm), EC 3.1.1.5
   1-tetradecanoyl-sn-glycerol 3-phosphate + H2O -> Glycerol 3-phosphate + H+ + Tetradecanoate (n-C14:0)  (periplasm)

Genes: ABJ60163_1, ABJ59587_1, ABJ60374_1, ABJ60757_1, ABJ59824_1, ABJ60688_1, ABJ61056_1

Subsystem: Glycerophospholipid metabolism